Pathway: Homologous recombination - Ralstonia solanacearum UY031
KEGG pathway rsy03440
Organism: Ralstonia solanacearum UY031 (Prokaryotes > Bacteria > Betaproteobacteria > Ralstonia)
Derived from the reference map by orthology, which does not show that the pathway is active here.
Only part of this genome's gene assignments is listed here.
Class: Genetic Information Processing > Replication and repair

## Genes
- RSUY_23760: Polyribonucleotide nucleotidyltransferase [K00962; EC 2.7.7.8]
- ruvC (RSUY_27610): crossover junction endodeoxyribonuclease RuvC [K01159; EC 3.1.21.10]
- dnaB (RSUY_17490): replicative DNA helicase [K02314; EC 5.6.2.3]
- RSUY_12390: DNA primase [K02316; EC 2.7.7.101]
- polA (RSUY_12250): DNA polymerase I [K02335; EC 2.7.7.7]
- dnaE (RSUY_12520): DNA polymerase III subunit alpha [K02337; EC 2.7.7.7]
- dnaN (RSUY_32080): DNA polymerase III subunit beta [K02338; EC 2.7.7.7]
- holA (RSUY_07220): DNA polymerase III subunit delta [K02340; EC 2.7.7.7]
- holB (RSUY_19740): DNA polymerase III subunit delta' [K02341; EC 2.7.7.7]
- dnaQ (RSUY_22310): DNA polymerase III subunit epsilon [K02342; EC 2.7.7.7]
- dnaX (RSUY_16180): DNA polymerase III subunit gamma/tau [K02343; EC 2.7.7.7]
- ssb (RSUY_28510): single-strand DNA-binding protein [K03111]
- recX (RSUY_27040): regulatory protein [K03565]
- recO (RSUY_14840): DNA repair protein RecO (recombination protein O) [K03584]
- recN (RSUY_08110): DNA repair protein RecN (Recombination protein N) [K03631]
- recQ (RSUY_04460): ATP-dependent DNA helicase RecQ [K03654; EC 5.6.2.4]
- recG (RSUY_07530): ATP-dependent DNA helicase RecG [K03655; EC 5.6.2.4]
- uvrD (RSUY_12200): ATP-dependent DNA helicase UvrD/PcrA/SRS2 [K03657; EC 5.6.2.4]
- pcrA (RSUY_45190): ATP-dependent DNA helicase UvrD/PcrA/SRS2 [K03657; EC 5.6.2.4]
- recJ (RSUY_15320): single-stranded-DNA-specific exonuclease [K07462; EC 3.1.-.-]
- addB (RSUY_16140): ATP-dependent helicase/nuclease subunit B [K16899; EC 5.6.2.4, 3.1.-.-]
